Fatty acid metabolism - Artibeus jamaicensis (Jamaican fruit-eating bat) (part 1 of 2)
KEGG pathway ajm01212
Organism: Artibeus jamaicensis (Jamaican fruit-eating bat) (Eukaryotes > Animals > Mammals > Chiroptera)
The steps and any description are KEGG's general ones. This genome's genes are matched to them by orthology.
Class: Pathway map

## Fatty acid biosynthesis, elongation (module M00083, complete in this genome)
(1) Acetyl-[acyl-carrier protein] + Malonyl-[acyl-carrier protein] => Acetoacetyl-[acp]. Acetyl-[acyl-carrier protein] + Malonyl-[acyl-carrier protein] <=> Acetoacetyl-[acp] + CO2 + Acyl-carrier protein (R04355, EC 2.3.1.179, 2.3.1.85). Catalysed by fatty acid synthase, animal type: FASN (119058629); 3-oxoacyl-[acyl-carrier-protein] synthase II: OXSM (119060150).
(2) Acetoacetyl-[acp] => (3R)-3-Hydroxybutanoyl-[acyl-carrier protein]. (3R)-3-Hydroxybutanoyl-[acyl-carrier protein] + NADP+ <=> Acetoacetyl-[acp] + NADPH + H+ (R04533, EC 2.3.1.85, 1.1.1.-). Catalysed by fatty acid synthase, animal type: FASN; carbonyl reductase 4 / 3-oxoacyl-[acyl-carrier protein] reductase beta subunit: CBR4 (119045612).
(3) (3R)-3-Hydroxybutanoyl-[acyl-carrier protein] => But-2-enoyl-[acyl-carrier protein]. (3R)-3-Hydroxybutanoyl-[acyl-carrier protein] <=> But-2-enoyl-[acyl-carrier protein] + H2O (R04428, EC 2.3.1.85, 4.2.1.-). Catalysed by fatty acid synthase, animal type: FASN; 3-hydroxyacyl-thioester dehydratase, animal type: HTD2 (119043376).
(4) But-2-enoyl-[acyl-carrier protein] => Butyryl-[acp]. Butyryl-[acp] + NADP+ <=> But-2-enoyl-[acyl-carrier protein] + NADPH + H+ (R04430, EC 2.3.1.85, 1.3.1.-). Catalysed by fatty acid synthase, animal type: FASN; mitochondrial enoyl-[acyl-carrier protein] reductase / trans-2-enoyl-CoA reductase: MECR (119052221).
(5) Butyryl-[acp] + Malonyl-[acyl-carrier protein] => 3-Oxohexanoyl-[acp]. Butyryl-[acp] + Malonyl-[acyl-carrier protein] <=> 3-Oxohexanoyl-[acp] + CO2 + Acyl-carrier protein (R04952, EC 2.3.1.179, 2.3.1.85). Catalysed by fatty acid synthase, animal type: FASN; 3-oxoacyl-[acyl-carrier-protein] synthase II: OXSM.
(6) 3-Oxohexanoyl-[acp] => (3R)-3-Hydroxyhexanoyl-[acyl-carrier protein]. (3R)-3-Hydroxyhexanoyl-[acyl-carrier protein] + NADP+ <=> 3-Oxohexanoyl-[acp] + NADPH + H+ (R04953, EC 2.3.1.85, 1.1.1.-). Catalysed by fatty acid synthase, animal type: FASN; carbonyl reductase 4 / 3-oxoacyl-[acyl-carrier protein] reductase beta subunit: CBR4.
(7) (3R)-3-Hydroxyhexanoyl-[acyl-carrier protein] => trans-Hex-2-enoyl-[acp]. (3R)-3-Hydroxyhexanoyl-[acyl-carrier protein] <=> trans-Hex-2-enoyl-[acp] + H2O (R04954, EC 2.3.1.85, 4.2.1.-). Catalysed by fatty acid synthase, animal type: FASN; 3-hydroxyacyl-thioester dehydratase, animal type: HTD2.
(8) trans-Hex-2-enoyl-[acp] => Hexanoyl-[acp]. Hexanoyl-[acp] + NADP+ <=> trans-Hex-2-enoyl-[acp] + NADPH + H+ (R04956, EC 2.3.1.85, 1.3.1.-). Catalysed by fatty acid synthase, animal type: FASN; mitochondrial enoyl-[acyl-carrier protein] reductase / trans-2-enoyl-CoA reductase: MECR.
(9) Hexanoyl-[acp] + Malonyl-[acyl-carrier protein] => 3-Oxooctanoyl-[acp]. Hexanoyl-[acp] + Malonyl-[acyl-carrier protein] <=> 3-Oxooctanoyl-[acp] + CO2 + Acyl-carrier protein (R04957, EC 2.3.1.179, 2.3.1.85). Catalysed by fatty acid synthase, animal type: FASN; 3-oxoacyl-[acyl-carrier-protein] synthase II: OXSM.
(10) 3-Oxooctanoyl-[acp] => (3R)-3-Hydroxyoctanoyl-[acyl-carrier protein]. (3R)-3-Hydroxyoctanoyl-[acyl-carrier protein] + NADP+ <=> 3-Oxooctanoyl-[acp] + NADPH + H+ (R04536, EC 2.3.1.85, 1.1.1.-). Catalysed by fatty acid synthase, animal type: FASN; carbonyl reductase 4 / 3-oxoacyl-[acyl-carrier protein] reductase beta subunit: CBR4.
(11) (3R)-3-Hydroxyoctanoyl-[acyl-carrier protein] => trans-Oct-2-enoyl-[acp]. (3R)-3-Hydroxyoctanoyl-[acyl-carrier protein] <=> trans-Oct-2-enoyl-[acp] + H2O (R04537, EC 2.3.1.85, 4.2.1.-). Catalysed by fatty acid synthase, animal type: FASN; 3-hydroxyacyl-thioester dehydratase, animal type: HTD2.
(12) trans-Oct-2-enoyl-[acp] => Octanoyl-[acp]. Octanoyl-[acp] + NADP+ <=> trans-Oct-2-enoyl-[acp] + NADPH + H+ (R04959, EC 2.3.1.85, 1.3.1.-). Catalysed by fatty acid synthase, animal type: FASN; mitochondrial enoyl-[acyl-carrier protein] reductase / trans-2-enoyl-CoA reductase: MECR.
(13) Octanoyl-[acp] + Malonyl-[acyl-carrier protein] => 3-Oxodecanoyl-[acp]. Octanoyl-[acp] + Malonyl-[acyl-carrier protein] <=> 3-Oxodecanoyl-[acp] + CO2 + Acyl-carrier protein (R04960, EC 2.3.1.179, 2.3.1.85). Catalysed by fatty acid synthase, animal type: FASN; 3-oxoacyl-[acyl-carrier-protein] synthase II: OXSM.
(14) 3-Oxodecanoyl-[acp] => (3R)-3-Hydroxydecanoyl-[acyl-carrier protein]. (3R)-3-Hydroxydecanoyl-[acyl-carrier protein] + NADP+ <=> 3-Oxodecanoyl-[acp] + NADPH (R04534, EC 2.3.1.85, 1.1.1.-). Catalysed by fatty acid synthase, animal type: FASN; carbonyl reductase 4 / 3-oxoacyl-[acyl-carrier protein] reductase beta subunit: CBR4.
(15) (3R)-3-Hydroxydecanoyl-[acyl-carrier protein] => trans-Dec-2-enoyl-[acp]. (3R)-3-Hydroxydecanoyl-[acyl-carrier protein] <=> trans-Dec-2-enoyl-[acp] + H2O (R04535, EC 2.3.1.85, 4.2.1.-). Catalysed by fatty acid synthase, animal type: FASN; 3-hydroxyacyl-thioester dehydratase, animal type: HTD2.
(16) trans-Dec-2-enoyl-[acp] => Decanoyl-[acp]. Decanoyl-[acp] + NADP+ <=> trans-Dec-2-enoyl-[acp] + NADPH + H+ (R04962, EC 2.3.1.85, 1.3.1.-). Catalysed by fatty acid synthase, animal type: FASN; mitochondrial enoyl-[acyl-carrier protein] reductase / trans-2-enoyl-CoA reductase: MECR.
(17) Decanoyl-[acp] + Malonyl-[acyl-carrier protein] => 3-Oxododecanoyl-[acp]. Decanoyl-[acp] + Malonyl-[acyl-carrier protein] <=> 3-Oxododecanoyl-[acp] + CO2 + Acyl-carrier protein (R04963, EC 2.3.1.179, 2.3.1.85). Catalysed by fatty acid synthase, animal type: FASN; 3-oxoacyl-[acyl-carrier-protein] synthase II: OXSM.
(18) 3-Oxododecanoyl-[acp] => (3R)-3-Hydroxydodecanoyl-[acyl-carrier protein]. (3R)-3-Hydroxydodecanoyl-[acyl-carrier protein] + NADP+ <=> 3-Oxododecanoyl-[acp] + NADPH + H+ (R04964, EC 2.3.1.85, 1.1.1.-). Catalysed by fatty acid synthase, animal type: FASN; carbonyl reductase 4 / 3-oxoacyl-[acyl-carrier protein] reductase beta subunit: CBR4.
(19) (3R)-3-Hydroxydodecanoyl-[acyl-carrier protein] => trans-Dodec-2-enoyl-[acp]. (3R)-3-Hydroxydodecanoyl-[acyl-carrier protein] <=> trans-Dodec-2-enoyl-[acp] + H2O (R04965, EC 2.3.1.85, 4.2.1.-). Catalysed by fatty acid synthase, animal type: FASN; 3-hydroxyacyl-thioester dehydratase, animal type: HTD2.
(20) trans-Dodec-2-enoyl-[acp] => Dodecanoyl-[acyl-carrier protein]. Dodecanoyl-[acyl-carrier protein] + NADP+ <=> trans-Dodec-2-enoyl-[acp] + NADPH + H+ (R04725, EC 2.3.1.85, 1.3.1.-). Catalysed by fatty acid synthase, animal type: FASN; mitochondrial enoyl-[acyl-carrier protein] reductase / trans-2-enoyl-CoA reductase: MECR.
(21) Dodecanoyl-[acyl-carrier protein] + Malonyl-[acyl-carrier protein] => 3-Oxotetradecanoyl-[acp]. Dodecanoyl-[acyl-carrier protein] + Malonyl-[acyl-carrier protein] <=> 3-Oxotetradecanoyl-[acp] + CO2 + Acyl-carrier protein (R04726, EC 2.3.1.179, 2.3.1.85). Catalysed by fatty acid synthase, animal type: FASN; 3-oxoacyl-[acyl-carrier-protein] synthase II: OXSM.
(22) 3-Oxotetradecanoyl-[acp] => (3R)-3-Hydroxytetradecanoyl-[acyl-carrier protein]. (3R)-3-Hydroxytetradecanoyl-[acyl-carrier protein] + NADP+ <=> 3-Oxotetradecanoyl-[acp] + NADPH + H+ (R04566, EC 2.3.1.85, 1.1.1.-). Catalysed by fatty acid synthase, animal type: FASN; carbonyl reductase 4 / 3-oxoacyl-[acyl-carrier protein] reductase beta subunit: CBR4.
(23) (3R)-3-Hydroxytetradecanoyl-[acyl-carrier protein] => trans-Tetradec-2-enoyl-[acp]. (3R)-3-Hydroxytetradecanoyl-[acyl-carrier protein] <=> trans-Tetradec-2-enoyl-[acp] + H2O (R04568, EC 2.3.1.85, 4.2.1.-). Catalysed by fatty acid synthase, animal type: FASN; 3-hydroxyacyl-thioester dehydratase, animal type: HTD2.
(24) trans-Tetradec-2-enoyl-[acp] => Tetradecanoyl-[acp]. Tetradecanoyl-[acp] + NADP+ <=> trans-Tetradec-2-enoyl-[acp] + NADPH + H+ (R04967, EC 2.3.1.85, 1.3.1.-). Catalysed by fatty acid synthase, animal type: FASN; mitochondrial enoyl-[acyl-carrier protein] reductase / trans-2-enoyl-CoA reductase: MECR.
(25) Tetradecanoyl-[acp] + Malonyl-[acyl-carrier protein] => 3-Oxohexadecanoyl-[acp]. Tetradecanoyl-[acp] + Malonyl-[acyl-carrier protein] <=> 3-Oxohexadecanoyl-[acp] + CO2 + Acyl-carrier protein (R04968, EC 2.3.1.179, 2.3.1.85). Catalysed by fatty acid synthase, animal type: FASN; 3-oxoacyl-[acyl-carrier-protein] synthase II: OXSM.
(26) 3-Oxohexadecanoyl-[acp] => (3R)-3-Hydroxypalmitoyl-[acyl-carrier protein]. (3R)-3-Hydroxypalmitoyl-[acyl-carrier protein] + NADP+ <=> 3-Oxohexadecanoyl-[acp] + NADPH + H+ (R04543, EC 2.3.1.85, 1.1.1.-). Catalysed by fatty acid synthase, animal type: FASN; carbonyl reductase 4 / 3-oxoacyl-[acyl-carrier protein] reductase beta subunit: CBR4.
(27) (3R)-3-Hydroxypalmitoyl-[acyl-carrier protein] => trans-Hexadec-2-enoyl-[acp]. (3R)-3-Hydroxypalmitoyl-[acyl-carrier protein] <=> trans-Hexadec-2-enoyl-[acp] + H2O (R04544, EC 2.3.1.85, 4.2.1.-). Catalysed by fatty acid synthase, animal type: FASN; 3-hydroxyacyl-thioester dehydratase, animal type: HTD2.
(28) trans-Hexadec-2-enoyl-[acp] => Hexadecanoyl-[acp]. Hexadecanoyl-[acp] + NADP+ <=> trans-Hexadec-2-enoyl-[acp] + NADPH + H+ (R04970, EC 2.3.1.85, 1.3.1.-). Catalysed by fatty acid synthase, animal type: FASN; mitochondrial enoyl-[acyl-carrier protein] reductase / trans-2-enoyl-CoA reductase: MECR.

## beta-Oxidation (module M00087, complete in this genome)
(1) Palmitoyl-CoA => trans-Hexadec-2-enoyl-CoA. Palmitoyl-CoA + FAD <=> trans-Hexadec-2-enoyl-CoA + FADH2 (R01279, EC 1.3.3.6, 1.3.8.7, 1.3.8.8, 1.3.8.9). Catalysed by acyl-CoA oxidase: ACOX3 (119035509), ACOX1 (119058484), 119059070; acyl-CoA dehydrogenase: ACADM (119040017); long-chain-acyl-CoA dehydrogenase: ACADL (119064357); very long chain acyl-CoA dehydrogenase: ACADVL (119037137).
(2) trans-Hexadec-2-enoyl-CoA <=> (S)-3-Hydroxyhexadecanoyl-CoA. (S)-3-Hydroxyhexadecanoyl-CoA <=> trans-Hexadec-2-enoyl-CoA + H2O (R04738, EC 4.2.1.17). Catalysed by enoyl-CoA hydratase: ECHS1 (119059533); enoyl-CoA hydratase / 3-hydroxyacyl-CoA dehydrogenase / 3,2-trans-enoyl-CoA isomerase: EHHADH (119038747); enoyl-CoA hydratase / long-chain 3-hydroxyacyl-CoA dehydrogenase: HADHA (119050402).
(3) (S)-3-Hydroxyhexadecanoyl-CoA <=> 3-Oxopalmitoyl-CoA. (S)-3-Hydroxyhexadecanoyl-CoA + NAD+ <=> 3-Oxopalmitoyl-CoA + NADH + H+ (R04737, EC 1.1.1.211, 1.1.1.35). Catalysed by 3-hydroxyacyl-CoA dehydrogenase: HADH (119061439); enoyl-CoA hydratase / 3-hydroxyacyl-CoA dehydrogenase / 3,2-trans-enoyl-CoA isomerase: EHHADH; enoyl-CoA hydratase / long-chain 3-hydroxyacyl-CoA dehydrogenase: HADHA.
(4) 3-Oxopalmitoyl-CoA <=> Tetradecanoyl-CoA + Acetyl-CoA. Tetradecanoyl-CoA + Acetyl-CoA <=> CoA + 3-Oxopalmitoyl-CoA (R03991, EC 2.3.1.16). Catalysed by acetyl-CoA acyltransferase 2: ACAA2 (119063650); acetyl-CoA acyltransferase: HADHB (119050403); acetyl-CoA acyltransferase 1: ACAA1 (119051447).
(5) Tetradecanoyl-CoA => trans-Tetradec-2-enoyl-CoA. Tetradecanoyl-CoA + FAD <=> trans-Tetradec-2-enoyl-CoA + FADH2 (R03990, EC 1.3.3.6, 1.3.8.7, 1.3.8.8, 1.3.8.9). Catalysed by acyl-CoA oxidase: ACOX3, ACOX1, 119059070; acyl-CoA dehydrogenase: ACADM; long-chain-acyl-CoA dehydrogenase: ACADL; very long chain acyl-CoA dehydrogenase: ACADVL.
(6) trans-Tetradec-2-enoyl-CoA <=> (S)-3-Hydroxytetradecanoyl-CoA. (S)-3-Hydroxytetradecanoyl-CoA <=> trans-Tetradec-2-enoyl-CoA + H2O (R04740, EC 4.2.1.17). Catalysed by enoyl-CoA hydratase: ECHS1; enoyl-CoA hydratase / 3-hydroxyacyl-CoA dehydrogenase / 3,2-trans-enoyl-CoA isomerase: EHHADH; enoyl-CoA hydratase / long-chain 3-hydroxyacyl-CoA dehydrogenase: HADHA.
(7) (S)-3-Hydroxytetradecanoyl-CoA <=> 3-Oxotetradecanoyl-CoA. (S)-3-Hydroxytetradecanoyl-CoA + NAD+ <=> 3-Oxotetradecanoyl-CoA + NADH (R04739, EC 1.1.1.211, 1.1.1.35). Catalysed by 3-hydroxyacyl-CoA dehydrogenase: HADH; enoyl-CoA hydratase / 3-hydroxyacyl-CoA dehydrogenase / 3,2-trans-enoyl-CoA isomerase: EHHADH; enoyl-CoA hydratase / long-chain 3-hydroxyacyl-CoA dehydrogenase: HADHA.
(8) 3-Oxotetradecanoyl-CoA <=> Lauroyl-CoA + Acetyl-CoA. Lauroyl-CoA + Acetyl-CoA <=> CoA + 3-Oxotetradecanoyl-CoA (R03858, EC 2.3.1.16). Catalysed by acetyl-CoA acyltransferase 2: ACAA2; acetyl-CoA acyltransferase: HADHB; acetyl-CoA acyltransferase 1: ACAA1.
(9) Lauroyl-CoA => 2-trans-Dodecenoyl-CoA. Lauroyl-CoA + FAD <=> 2-trans-Dodecenoyl-CoA + FADH2 (R03857, EC 1.3.3.6, 1.3.8.7, 1.3.8.8). Catalysed by acyl-CoA oxidase: ACOX3, ACOX1, 119059070; acyl-CoA dehydrogenase: ACADM; long-chain-acyl-CoA dehydrogenase: ACADL.
(10) 2-trans-Dodecenoyl-CoA <=> (S)-3-Hydroxydodecanoyl-CoA. (S)-3-Hydroxydodecanoyl-CoA <=> 2-trans-Dodecenoyl-CoA + H2O (R04170, EC 4.2.1.17). Catalysed by enoyl-CoA hydratase: ECHS1; enoyl-CoA hydratase / 3-hydroxyacyl-CoA dehydrogenase / 3,2-trans-enoyl-CoA isomerase: EHHADH; enoyl-CoA hydratase / long-chain 3-hydroxyacyl-CoA dehydrogenase: HADHA.
(11) (S)-3-Hydroxydodecanoyl-CoA <=> 3-Oxododecanoyl-CoA. (S)-3-Hydroxydodecanoyl-CoA + NAD+ <=> 3-Oxododecanoyl-CoA + NADH + H+ (R04741, EC 1.1.1.211, 1.1.1.35). Catalysed by 3-hydroxyacyl-CoA dehydrogenase: HADH; enoyl-CoA hydratase / 3-hydroxyacyl-CoA dehydrogenase / 3,2-trans-enoyl-CoA isomerase: EHHADH; enoyl-CoA hydratase / long-chain 3-hydroxyacyl-CoA dehydrogenase: HADHA.
(12) 3-Oxododecanoyl-CoA <=> Decanoyl-CoA + Acetyl-CoA. Decanoyl-CoA + Acetyl-CoA <=> CoA + 3-Oxododecanoyl-CoA (R04742, EC 2.3.1.16). Catalysed by acetyl-CoA acyltransferase 2: ACAA2; acetyl-CoA acyltransferase: HADHB; acetyl-CoA acyltransferase 1: ACAA1.
(13) Decanoyl-CoA => trans-Dec-2-enoyl-CoA. Decanoyl-CoA + FAD <=> trans-Dec-2-enoyl-CoA + FADH2 (R04754, EC 1.3.3.6, 1.3.8.7, 1.3.8.8). Catalysed by acyl-CoA oxidase: ACOX3, ACOX1, 119059070; acyl-CoA dehydrogenase: ACADM; long-chain-acyl-CoA dehydrogenase: ACADL.
(14) trans-Dec-2-enoyl-CoA <=> (S)-Hydroxydecanoyl-CoA. (S)-Hydroxydecanoyl-CoA <=> trans-Dec-2-enoyl-CoA + H2O (R04744, EC 4.2.1.17). Catalysed by enoyl-CoA hydratase: ECHS1; enoyl-CoA hydratase / 3-hydroxyacyl-CoA dehydrogenase / 3,2-trans-enoyl-CoA isomerase: EHHADH; enoyl-CoA hydratase / long-chain 3-hydroxyacyl-CoA dehydrogenase: HADHA.
(15) (S)-Hydroxydecanoyl-CoA <=> 3-Oxodecanoyl-CoA. (S)-Hydroxydecanoyl-CoA + NAD+ <=> 3-Oxodecanoyl-CoA + NADH + H+ (R04743, EC 1.1.1.211, 1.1.1.35). Catalysed by 3-hydroxyacyl-CoA dehydrogenase: HADH; enoyl-CoA hydratase / 3-hydroxyacyl-CoA dehydrogenase / 3,2-trans-enoyl-CoA isomerase: EHHADH; enoyl-CoA hydratase / long-chain 3-hydroxyacyl-CoA dehydrogenase: HADHA.
(16) 3-Oxodecanoyl-CoA <=> Octanoyl-CoA + Acetyl-CoA. Octanoyl-CoA + Acetyl-CoA <=> CoA + 3-Oxodecanoyl-CoA (R03778, EC 2.3.1.16). Catalysed by acetyl-CoA acyltransferase 2: ACAA2; acetyl-CoA acyltransferase: HADHB; acetyl-CoA acyltransferase 1: ACAA1.
(17) Octanoyl-CoA => trans-Oct-2-enoyl-CoA. Octanoyl-CoA + FAD <=> trans-Oct-2-enoyl-CoA + FADH2 (R03777, EC 1.3.3.6, 1.3.8.7, 1.3.8.8). Catalysed by acyl-CoA oxidase: ACOX3, ACOX1, 119059070; acyl-CoA dehydrogenase: ACADM; long-chain-acyl-CoA dehydrogenase: ACADL.
(18) trans-Oct-2-enoyl-CoA <=> (S)-3-Hydroxyoctanoyl-CoA. (S)-3-Hydroxyoctanoyl-CoA <=> trans-Oct-2-enoyl-CoA + H2O (R04746, EC 4.2.1.17). Catalysed by enoyl-CoA hydratase: ECHS1; enoyl-CoA hydratase / 3-hydroxyacyl-CoA dehydrogenase / 3,2-trans-enoyl-CoA isomerase: EHHADH; enoyl-CoA hydratase / long-chain 3-hydroxyacyl-CoA dehydrogenase: HADHA.
(19) (S)-3-Hydroxyoctanoyl-CoA <=> 3-Oxooctanoyl-CoA. (S)-3-Hydroxyoctanoyl-CoA + NAD+ <=> 3-Oxooctanoyl-CoA + NADH + H+ (R04745, EC 1.1.1.211, 1.1.1.35). Catalysed by 3-hydroxyacyl-CoA dehydrogenase: HADH; enoyl-CoA hydratase / 3-hydroxyacyl-CoA dehydrogenase / 3,2-trans-enoyl-CoA isomerase: EHHADH; enoyl-CoA hydratase / long-chain 3-hydroxyacyl-CoA dehydrogenase: HADHA.
(20) 3-Oxooctanoyl-CoA <=> Hexanoyl-CoA + Acetyl-CoA. Hexanoyl-CoA + Acetyl-CoA <=> CoA + 3-Oxooctanoyl-CoA (R04747, EC 2.3.1.16). Catalysed by acetyl-CoA acyltransferase 2: ACAA2; acetyl-CoA acyltransferase: HADHB; acetyl-CoA acyltransferase 1: ACAA1.
(21) Hexanoyl-CoA => trans-Hex-2-enoyl-CoA. Hexanoyl-CoA + FAD <=> trans-Hex-2-enoyl-CoA + FADH2 (R04751, EC 1.3.3.6, 1.3.8.1, 1.3.8.5, 1.3.8.7, 1.3.8.8). Catalysed by acyl-CoA oxidase: ACOX3, ACOX1, 119059070; butyryl-CoA dehydrogenase: ACADS (119057457); acyl-CoA dehydrogenase: ACADM; long-chain-acyl-CoA dehydrogenase: ACADL; short-chain 2-methylacyl-CoA dehydrogenase: ACADSB (119059542).
(22) trans-Hex-2-enoyl-CoA <=> (S)-Hydroxyhexanoyl-CoA. (S)-Hydroxyhexanoyl-CoA <=> trans-Hex-2-enoyl-CoA + H2O (R04749, EC 4.2.1.17). Catalysed by enoyl-CoA hydratase: ECHS1; enoyl-CoA hydratase / 3-hydroxyacyl-CoA dehydrogenase / 3,2-trans-enoyl-CoA isomerase: EHHADH; enoyl-CoA hydratase / long-chain 3-hydroxyacyl-CoA dehydrogenase: HADHA.
(23) (S)-Hydroxyhexanoyl-CoA <=> 3-Oxohexanoyl-CoA. (S)-Hydroxyhexanoyl-CoA + NAD+ <=> 3-Oxohexanoyl-CoA + NADH + H+ (R04748, EC 1.1.1.211, 1.1.1.35). Catalysed by 3-hydroxyacyl-CoA dehydrogenase: HADH; enoyl-CoA hydratase / 3-hydroxyacyl-CoA dehydrogenase / 3,2-trans-enoyl-CoA isomerase: EHHADH; enoyl-CoA hydratase / long-chain 3-hydroxyacyl-CoA dehydrogenase: HADHA.
(24) 3-Oxohexanoyl-CoA <=> Butanoyl-CoA + Acetyl-CoA. Acetyl-CoA + Butanoyl-CoA <=> CoA + 3-Oxohexanoyl-CoA (R01177, EC 2.3.1.16, 2.3.1.9). Catalysed by acetyl-CoA C-acetyltransferase: ACAT2 (119034913), ACAT1 (119064170); acetyl-CoA acyltransferase 2: ACAA2; acetyl-CoA acyltransferase: HADHB; acetyl-CoA acyltransferase 1: ACAA1.
